Burkholderia.gladioli_12_model (LanCong07/maize): Exchange and demand reactions
Organism: Burkholderia gladioli
8 reactions.

Boundary reactions, extracellular space, both ways: L-Fucose; Beta D glucose 6 phosphate; Myo-Inositol; Propanoyl phosphate; Quinate; Salicylate; Alpha,alpha'-Trehalose 6-phosphate.
Boundary reactions, cytosol, leaves the system: 4-Hydroxy-benzyl alcohol.